Nitrogen metabolism in an organism or community that the file does not name
Subsystem of SRR9275425.asm1 (Gibbons-Lab/2021_microbiome_course_data), a genome-scale metabolic model of an organism or community that the file does not name. It holds 6 reactions and 3 genes.
The model file names no subsystems; reactions are grouped by the subsystem or pathway that their identifiers have in BiGG, VMH, KEGG or MetaCyc, so a group may be only a fragment of its pathway.

1. Allantoinase (ALLTN), EC 3.5.2.5
   Allantoin + H2O => Allantoate + H+  (cytosol)

2. Carboxylic acid dissociation (H2CO3D)
   CO2 + H2O <=> Carbonic acid  (cytosol)
   Genes: k141_64_33

3. Nitrite Reductase (Ubiquinole-8, periplasm) (NTRIR3pp)
   2 H+ [periplasm] + Nitrite [periplasm] + 3 Ubiquinol-8 [cytosol] => 2 H2O [periplasm] + Ammonium [periplasm] + 3 Ubiquinone-8 [cytosol]

4. Ureidoglycolate hydrolase (UGLYCH), EC 3.5.1.116, 3.5.3.19
   H2O + 2 H+ + (-)-Ureidoglycolate => CO2 + Glyoxylate + 2 Ammonium  (cytosol)

5. Glutamate dehydrogenase (NAD) (GDH1), EC 1.4.1.2, 1.4.1.3, 1.4.1.4
   L-Glutamate + H2O + NAD+ <=> 2-Oxoglutarate + 2 H+ + NADH + Ammonia  (cytosol)
   Genes: k141_64_19

6. L-glutamate ferredoxin oxidoreductase (GLMS_syn), EC 1.4.7.1
   2-Oxoglutarate + 2 Reduced ferredoxin + L-Glutamine + 2 H+ => 2 Oxidized ferredoxin + 2 L-Glutamate  (cytosol)
   Genes: k141_38_23

Genes: k141_64_19, k141_38_23, k141_64_33